A KEGG organism pathway
Organism: Nostoc sp. UHCC 0302 (Prokaryotes > Bacteria > Cyanobacteriota > Nostoc)
Derived from the reference map by orthology, which does not show that the pathway is active here.
Only part of this genome's gene assignments is listed here.

[Reaction sequence 1]
(1) Glycine + Lipoylprotein <=> [Protein]-S8-aminomethyldihydrolipoyllysine + CO2 (R03425, EC 1.4.4.2). Catalysed by glycine cleavage system P protein (glycine dehydrogenase): gcvP (WKK05_23960).
(2) [Protein]-S8-aminomethyldihydrolipoyllysine + Tetrahydrofolate <=> Dihydrolipoylprotein + 5,10-Methylenetetrahydrofolate + Ammonia (R04125, EC 2.1.2.10). Catalysed by glycine cleavage system T protein (aminomethyltransferase): gcvT (WKK05_23950).
(3) Dihydrolipoylprotein => Lipoylprotein. Dihydrolipoylprotein + NAD+ <=> Lipoylprotein + NADH + H+ (R03815, EC 1.8.1.4). Catalysed by dihydrolipoyl dehydrogenase: lpdA (WKK05_14905).
(4) From the substrate of step 2: Glycine + Tetrahydrofolate => Ammonia + 5,10-Methylenetetrahydrofolate. Glycine + Tetrahydrofolate + NAD+ <=> 5,10-Methylenetetrahydrofolate + Ammonia + CO2 + NADH + H+ (R01221, EC 1.4.1.27). Catalysed by glycine cleavage system P protein (glycine dehydrogenase): gcvP; dihydrolipoyl dehydrogenase: lpdA; glycine cleavage system T protein (aminomethyltransferase): gcvT; glycine cleavage system H protein: gcvH (WKK05_23955).

[Reaction sequence 2 (genes listed for only part of it)]
(1) L-Aspartate => 4-Phospho-L-aspartate. ATP + L-Aspartate <=> ADP + 4-Phospho-L-aspartate (R00480, EC 2.7.2.4). Catalysed by aspartate kinase: WKK05_26060.
(2) 4-Phospho-L-aspartate => L-Aspartate 4-semialdehyde. Reaction R02291.
(3) L-Aspartate 4-semialdehyde <=> L-Homoserine. Reaction R01773 or R01775.
(4) L-Homoserine => O-Phospho-L-homoserine. ATP + L-Homoserine <=> ADP + O-Phospho-L-homoserine (R01771, EC 2.7.1.39). Catalysed by homoserine kinase: thrB (WKK05_22895).
(5) O-Phospho-L-homoserine => L-Threonine. O-Phospho-L-homoserine + H2O <=> L-Threonine + Orthophosphate (R01466, EC 4.2.3.1). Catalysed by threonine synthase: thrC (WKK05_01105), thrC (WKK05_17290).

[Further reactions]
* Glycine <=> L-Serine. 5,10-Methylenetetrahydrofolate + Glycine + H2O <=> Tetrahydrofolate + L-Serine (R00945, EC 2.1.2.1). Catalysed by glycine hydroxymethyltransferase: glyA (WKK05_18450).
* L-Serine => Pyruvate. L-Serine <=> Pyruvate + Ammonia (R00220, EC 4.3.1.19). Catalysed by threonine dehydratase: ilvA (WKK05_10440).
* 3-Phospho-D-glycerate <=> 3-Phosphonooxypyruvate. 3-Phospho-D-glycerate + NAD+ <=> 3-Phosphonooxypyruvate + NADH + H+ (R01513, EC 1.1.1.95). Catalysed by D-3-phosphoglycerate dehydrogenase / 2-oxoglutarate reductase: serA (WKK05_02660).
* L-Serine + L-Homocysteine => L-Cystathionine. L-Serine + L-Homocysteine <=> L-Cystathionine + H2O (R01290, EC 4.2.1.22). Catalysed by cystathionine beta-synthase: WKK05_26540.
* L-Threonine => 2-Oxobutanoate. L-Threonine <=> 2-Oxobutanoate + Ammonia (R00996, EC 4.3.1.19). Catalysed by threonine dehydratase: ilvA.
* L-Serine => L-Cysteine. L-Serine + Hydrogen sulfide <=> L-Cysteine + H2O (R00891, EC 4.2.1.22). Catalysed by cystathionine beta-synthase: WKK05_26540.
* L-Serine => L-Tryptophan. L-Serine + Indoleglycerol phosphate <=> L-Tryptophan + D-Glyceraldehyde 3-phosphate + H2O (R02722, EC 4.2.1.20). Catalysed by tryptophan synthase alpha chain: trpA (WKK05_05890), trpA (WKK05_19315).
* 2-Phospho-D-glycerate <=> 3-Phospho-D-glycerate (R01518, EC 5.4.2.12). Catalysed by 2,3-bisphosphoglycerate-independent phosphoglycerate mutase: gpmI (WKK05_27280).

Name of this pathway: Glycine, serine and threonine metabolism - Nostoc sp. UHCC 0302
KEGG pathway nosz00260
Class: Metabolism > Amino acid metabolism

[Modules complete in this genome]
* Glycine cleavage system (M00621)
